Cardiolipin Biosynthesis CL(8:0/12:0/i-16:0/a-21:0) (SMP0305321)

Organism: Mus musculus
Category: Metabolite Pathway / Metabolic

Description
Cardiolipin (CL) is an important component of the inner mitochondrial membrane where it constitutes about 20% of the total lipid composition. It is essential for the optimal function of numerous enzymes that are involved in mitochondrial energy metabolism (Wikipedia). Cardiolipin biosynthesis occurs mainly in the mitochondria, but there also exists an alternative synthesis route for CDP-diacylglycerol that takes place in the endoplasmic reticulum. This second route may supplement this pathway. All membrane-localized enzymes are coloured dark green in the image. First, dihydroxyacetone phosphate (or glycerone phosphate) from glycolysis is used by the cytosolic enzyme glycerol-3-phosphate dehydrogenase [NAD(+)] to synthesize sn-glycerol 3-phosphate. Second, the mitochondrial outer membrane enzyme glycerol-3-phosphate acyltransferase esterifies an acyl-group to the sn-1 position of sn-glycerol 3-phosphate to form 1-acyl-sn-glycerol 3-phosphate (lysophosphatidic acid or LPA). Third, the enzyme 1-acyl-sn-glycerol-3-phosphate acyltransferase converts LPA into phosphatidic acid (PA or 1,2-diacyl-sn-glycerol 3-phosphate) by esterifying an acyl-group to the sn-2 position of the glycerol backbone. PA is then transferred to the inner mitochondrial membrane to continue cardiolipin synthesis. Fourth, magnesium-dependent phosphatidate cytidylyltransferase catalyzes the conversion of PA into CDP-diacylglycerol. Fifth, CDP-diacylglycerol--glycerol-3-phosphate 3-phosphatidyltransferase synthesizes phosphatidylglycerophosphate (PGP). Sixth, phosphatidylglycerophosphatase and protein-tyrosine phosphatase dephosphorylates PGP to form phosphatidylglycerol (PG). Last, cardiolipin synthase catalyzes the synthesis of cardiolipin by transferring a phosphatidyl group from a second CDP-diacylglycerol to PG. It requires a divalent metal cation cofactor.

Proteins
Glycerol-3-phosphate dehydrogenase [NAD(+)], cytoplasmic (Gpd1, P13707); Glycerol-3-phosphate dehydrogenase [NAD(+)], cytoplasmic (Gpd1, Q5DTS5); 1-Acyl-sn-glycerol-3-phosphate acyltransferase epsilon (Agpat5, Q9D1E8); 1-acyl-sn-glycerol-3-phosphate acyltransferase epsilon (Agpat5, Q8CGN6); Phosphatidate cytidylyltransferase 2 (Cds2, Q99L43); Phosphatidate cytidylyltransferase 2 (Cds2, Q6NSU1); CDP-diacylglycerol--glycerol-3-phosphate 3-phosphatidyltransferase, mitochondrial (Pgs1, Q8BHF7); CDP-diacylglycerol--glycerol-3-phosphate 3-phosphatidyltransferase, mitochondrial (Pgs1, Q8R4R7); Phosphatidylglycerophosphatase and protein-tyrosine phosphatase 1 (Ptpmt1, Q66GT5); Phosphatidylglycerophosphatase and protein-tyrosine phosphatase 1 (Ptpmt1, Q9D622); Glycerol-3-phosphate acyltransferase; Cardiolipin synthase

Genes in the diagram
Gpam, Crls1

Metabolites
CDP-DG(i-16:0/a-21:0); Coenzyme A; Cytidine monophosphate; Cytidine triphosphate; Dihydroxyacetone phosphate; Glycerol 3-phosphate; Hydrogen Ion; Lauroyl-CoA; LysoPA(8:0/0:0); NAD; NADH; Octanoyl-CoA; PA(8:0/12:0); PG(16:0/16:0); Phosphate; Pyrophosphate; Water

Reactions among these elements
1. Dihydroxyacetone phosphate + NADH => Glycerol 3-phosphate + NAD; catalyst: Glycerol-3-phosphate dehydrogenase [NAD(+)], cytoplasmic (Gpd1)
2. Octanoyl-CoA + Glycerol 3-phosphate => Coenzyme A + LysoPA(8:0/0:0); catalyst: Glycerol-3-phosphate acyltransferase (Gpam)
3. LysoPA(8:0/0:0) + Lauroyl-CoA => Coenzyme A + PA(8:0/12:0); catalyst: 1-Acyl-sn-glycerol-3-phosphate acyltransferase epsilon

References
PMID 3027100, PMID 3755721, PMID 3015943, PMID 1721057, PMID 16682971, PMID 16141072